Exchange and demand reactions in an organism or community that the file does not name
Subsystem of LF_bin_7_pep (JianfengLiu1/Biohydrogen_GEMs_iMeta), a genome-scale metabolic model of an organism or community that the file does not name. It holds 7 reactions.

Boundary reactions, extracellular space, both ways: Arbutin 6-phosphate; Propanoyl phosphate; Quinate.

Boundary reactions, cytosol, leaves the system: 5-Methylthio-5-deoxy-D-ribulose 1-phosphate; 4-Hydroxy-benzyl alcohol; Aminoacetaldehyde; Lipoate (protein bound).